One subsystem of filtered-Reactions.tbl (DriesClose/Validation-PaRMMoSaHN), a genome-scale metabolic model of an organism or community that the file does not name: 7 reactions and 7 genes.

reaction | equation | compartment | EC | gene rule | PMID
glutamate racemase | L-Glutamate <-> D-Glutamate | cytosol | 5.1.1.3 | KMAKEL_07330 | -
UDP-N-acetylmuramoyl-L-alanine:D-glutamate ligase(ADP-forming) | ATP + D-Glutamate + UDP-N-acetylmuramoyl-L-alanine -> H+ + ADP + Phosphate + UDP-N-acetylmuramoyl-L-alanyl-D-glutamate | cytosol | 6.3.2.9 | KMAKEL_12925 | -
Phosphoenolpyruvate:UDP-N-acetyl-D-glucosamine 1-carboxyvinyl-transferase | Phosphoenolpyruvate + UDP-N-acetylglucosamine -> Phosphate + UDP-N-acetylglucosamine enolpyruvate | cytosol | 2.5.1.7 | KMAKEL_07950 or KMAKEL_12935 | -
UDP-N-acetylmuramate:NADP+ oxidoreductase | H+ + NADH + UDP-N-acetylglucosamine enolpyruvate -> NAD + UDP-MurNAc | cytosol | 1.3.1.98, 1.1.1.158 | KMAKEL_14550 | -
UDP-N-acetylmuramate:L-alanine ligase (ADP-forming) | ATP + L-Alanine + UDP-MurNAc -> H+ + ADP + Phosphate + UDP-N-acetylmuramoyl-L-alanine | cytosol | 6.3.2.8 | KMAKEL_06425 | -
UDP-N-acetylmuramate:NADP+ oxidoreductase | H+ + NADPH + UDP-N-acetylglucosamine enolpyruvate -> NADP + UDP-MurNAc | cytosol | 1.3.1.98, 1.1.1.158 | KMAKEL_14550 | -
D-AlanineD-Alanine ligase (ADP-forming) | ATP + 2 D-Alanine -> H+ + ADP + Phosphate + Ala-Ala | cytosol | 6.3.2.4 | KMAKEL_11515 | -

Subsystem: UDP-N-acetylmuramoyl-pentapeptide biosynthesis II (lysine-containing)